Pathway: Ribosome - Candidatus Kinetoplastidibacterium crithidiae (ex Angomonas deanei ATCC 30255)
KEGG pathway kci03010
Organism: Candidatus Kinetoplastidibacterium crithidiae (ex Angomonas deanei ATCC 30255) (Prokaryotes > Bacteria > Betaproteobacteria > Kinetoplastidibacterium)
Derived from the reference map by orthology, which does not show that the pathway is active here.
Class: Genetic Information Processing > Translation

[Genes]
  CKCE_0001: 16S ribosomal RNA [K01977]
  CKCE_0030: 16S ribosomal RNA [K01977]
  CKCE_0434: 16S ribosomal RNA [K01977]
  CKCE_0004: 23S ribosomal RNA [K01980]
  CKCE_0033: 23S ribosomal RNA [K01980]
  CKCE_0431: 23S ribosomal RNA [K01980]
  CKCE_0005: 5S ribosomal RNA [K01985]
  CKCE_0034: 5S ribosomal RNA [K01985]
  CKCE_0430: 5S ribosomal RNA [K01985]
  rpsA (CKCE_0191): small subunit ribosomal protein S1 [K02945]
  rpsB (CKCE_0307): small subunit ribosomal protein S2 [K02967]
  rpsC (CKCE_0579): small subunit ribosomal protein S3 [K02982]
  rpsD (CKCE_0563): small subunit ribosomal protein S4 [K02986]
  rpsE (CKCE_0569): small subunit ribosomal protein S5 [K02988]
  rpsF (CKCE_0245): small subunit ribosomal protein S6 [K02990]
  rpsG (CKCE_0590): small subunit ribosomal protein S7 [K02992]
  rpsH (CKCE_0572): small subunit ribosomal protein S8 [K02994]
  rpsI (CKCE_0464): small subunit ribosomal protein S9 [K02996]
  rpsJ (CKCE_0586): small subunit ribosomal protein S10 [K02946]
  rpsK (CKCE_0564): small subunit ribosomal protein S11 [K02948]
  rpsL (CKCE_0591): small subunit ribosomal protein S12 [K02950]
  rpsM (CKCE_0565): small subunit ribosomal protein S13 [K02952]
  rpsN (CKCE_0573): small subunit ribosomal protein S14 [K02954]
  rpsO (CKCE_0105): small subunit ribosomal protein S15 [K02956]
  rpsP (CKCE_0217): small subunit ribosomal protein S16 [K02959]
  rpsQ (CKCE_0577): small subunit ribosomal protein S17 [K02961]
  rpsR (CKCE_0247): small subunit ribosomal protein S18 [K02963]
  rpsS (CKCE_0581): small subunit ribosomal protein S19 [K02965]
  CKCE_0343: small subunit ribosomal protein S20 [K02968]
  rpsU (CKCE_0236): small subunit ribosomal protein S21 [K02970]
  rplA (CKCE_0596): large subunit ribosomal protein L1 [K02863]
  rplB (CKCE_0582): large subunit ribosomal protein L2 [K02886]
  rplC (CKCE_0585): large subunit ribosomal protein L3 [K02906]
  rplD (CKCE_0584): large subunit ribosomal protein L4 [K02926]
  rplE (CKCE_0574): large subunit ribosomal protein L5 [K02931]
  rplF (CKCE_0571): large subunit ribosomal protein L6 [K02933]
  CKCE_0248: large subunit ribosomal protein L9 [K02939]
  rplJ (CKCE_0595): large subunit ribosomal protein L10 [K02864]
  rplK (CKCE_0597): large subunit ribosomal protein L11 [K02867]
  rplL (CKCE_0594): large subunit ribosomal protein L7/L12 [K02935]
  rplM (CKCE_0465): large subunit ribosomal protein L13 [K02871]
  rplN (CKCE_0576): large subunit ribosomal protein L14 [K02874]
  rplO (CKCE_0568): large subunit ribosomal protein L15 [K02876]
  rplP (CKCE_0578): large subunit ribosomal protein L16 [K02878]
  rplQ (CKCE_0561): large subunit ribosomal protein L17 [K02879]
  rplR (CKCE_0570): large subunit ribosomal protein L18 [K02881]
  rplS (CKCE_0196): large subunit ribosomal protein L19 [K02884]
  rplT (CKCE_0335): large subunit ribosomal protein L20 [K02887]
  rplU (CKCE_0485): large subunit ribosomal protein L21 [K02888]
  rplV (CKCE_0580): large subunit ribosomal protein L22 [K02890]
  rplW (CKCE_0583): large subunit ribosomal protein L23 [K02892]
  rplX (CKCE_0575): large subunit ribosomal protein L24 [K02895]
  rplY (CKCE_0707): large subunit ribosomal protein L25 [K02897]
  rpmA (CKCE_0486): large subunit ribosomal protein L27 [K02899]
  rpmB (CKCE_0008): large subunit ribosomal protein L28 [K02902]
  CKCE_0200: large subunit ribosomal protein L31 [K02909]
  rpmF (CKCE_0150): large subunit ribosomal protein L32 [K02911]
